Lactobacillus kunkeei strain LMbe (Tjmoutinho/Lactobacillus): Porphyrin and chlorophyll metabolism
Organism: Apilactobacillus kunkeei
25 reactions and 4 genes.
The model file names no subsystems; reactions are grouped by the subsystem or pathway that their identifiers have in BiGG, VMH, KEGG or MetaCyc, so a group may be only a fragment of its pathway.

reaction | equation | compartment | EC | gene rule | PMID
rxn04052_c: precorrin-8X methylmutase | 2 H+ + Cobalt-precorrin 8 ⇌ Cobyrinate | cytosol | 5.4.1.2, 5.4.99.60 | 148814_._12_._peg_._1113 | -
rxn06979_c: cobyrinate:L-glutamine amido-ligase (ADP-forming) | 2 H2O + 2 ATP + 2 L-Glutamine + Cobyrinate ⇌ 2 ADP + 2 Phosphate + 2 L-Glutamate + 2 H+ + Cob(II)yrinate diamide | cytosol | 6.3.5.11 | 148814_._12_._peg_._544 | -
rxn06937_c: L-Glutamate:tRNA(Glu) ligase (AMP-forming) | ATP + L-Glutamate + tRNA-Glu → PPi + AMP + H+ + L-Glutamyl-tRNA-Glu | cytosol | 6.1.1.17, 6.1.1.24 | 148814_._12_._peg_._317 | -
rxn03540_c: adenosylcobyric acid synthase (glutamine-hydrolysing) | 4 ADP + 4 Phosphate + 4 L-Glutamate + 4 H+ + Adenosylcobyric acid → 4 H2O + 4 ATP + 4 L-Glutamine + Adenosyl cobyrinate diamide | cytosol | 6.3.5.10 | - | -
rxn03535_c: ATP:cob(I)yrinic acid-a,c-diamide Cobeta-adenosyltransferase | Triphosphate + Adenosyl cobyrinate diamide → ATP + H+ + Cob(I)yrinate diamide | cytosol | 2.5.1.17 | - | -
rxn03541_c: adenosylcobinamide amidohydrolase | 1-Aminopropan-2-ol + Adenosylcobyric acid ⇌ H2O + Adenosyl cobinamide | cytosol | 3.5.1.90 | 148814_._12_._peg_._1302 | -
rxn03536_c: Adenosyl cobinamide kinase | ATP + Adenosyl cobinamide → ADP + H+ + Adenosyl cobinamide phosphate | cytosol | 2.7.1.156 | - | -
rxn03537_c: Adenosyl cobinamide phosphate guanyltransferase | GTP + Adenosyl cobinamide phosphate → PPi + H+ + Adenosylcobinamide-GDP | cytosol | 2.7.7.62 | - | -
rxn03538_c: Adenosylcobalamin 5'-phosphate synthase | alpha-Ribazole + Adenosylcobinamide-GDP → H+ + GMP + Calomide | cytosol | 2.7.8.26 | - | -
rxn03512_c: Precorrin 8X 11,12-methylmutase | 3 H+ + Precorrin 8 ⇌ Hydrogenobyrinate | cytosol | 5.4.1.2, 5.4.99.61 | 148814_._12_._peg_._1113 | -
rxn05029_c: ATP:cobinamide Cobeta-adenosyltransferase | ATP + H+ + Cobinamide → Triphosphate + Adenosyl cobinamide | cytosol | 2.5.1.17 | - | -
rxn04050_c: precorrin-6A reductase | NADP + Cobalt-precorrin 6B → NADPH + H+ + Cobalt-precorrin 6 | cytosol | 1.3.1.54 | - | -
rxn00224_c: protoheme ferro-lyase (protoporphyrin-forming) | Heme + 2 H+ → Protoporphyrin + Fe2+ | cytosol | 4.99.1.1 | - | -
rxn02304_c: Protoporphyrinogen-IX:oxygen oxidoreductase | 6 H2O + 2 Protoporphyrin → 3 O2 + 2 ProtoporphyrinogenIX | cytosol | 1.3.3.4 | - | -
rxn02303_c: Coproporphyrinogen:oxygen oxidoreductase(decarboxylating) | 2 H2O + 2 CO2 + ProtoporphyrinogenIX → O2 + 2 H+ + CoproporphyrinogenIII | cytosol | 1.3.3.3 | - | -
rxn02288_c: Uroporphyrinogen-III carboxy-lyase | 4 CO2 + CoproporphyrinogenIII → 4 H+ + UroporphyrinogenIII | cytosol | 4.1.1.37 | - | -
rxn02287_c: S-Adenosyl-L-methionine:uroporphyrin-III C-methyltransferase | 2 S-Adenosyl-L-methionine + UroporphyrinogenIII → 2 S-Adenosyl-homocysteine + H+ + Precorrin 2 | cytosol | 2.1.1.107 | - | -
rxn04048_c: cobalt-precorrin-4 methyltransferase | S-Adenosyl-homocysteine + H+ + Cobalt-precorrin 5 → S-Adenosyl-L-methionine + Cobalt-precorrin 4 | cytosol | 2.1.1.133 | - | -
rxn04047_c: precorrin-3B C17-methyltransferase | S-Adenosyl-homocysteine + Cobalt-precorrin 4 → S-Adenosyl-L-methionine + Cobalt-precorrin 3 | cytosol | 2.1.1.131 | - | -
rxn02774_c: S-Adenosyl-L-methionine:uroporphyrin-III C-methyltransferase | NAD + Precorrin 2 → NADH + 2 H+ + Sirohydrochlorin | cytosol | 1.3.1.76 | - | -
rxn02056_c: S-Adenosyl-L-methionine:uroporphyrin-III C-methyltransferase | Sirohydrochlorin + Fe2+ → 2 H+ + Siroheme | cytosol | 4.99.1.4 | - | -
rxn00056_c: Fe(II):oxygen oxidoreductase | 2 H2O + 4 fe3 → O2 + 4 H+ + 4 Fe2+ | cytosol | 1.16.3.1 | - | -
rxn04045_c: sirohydrochlorin cobalt-lyase | 2 H+ + Cobalt-precorrin 2 → Co2+ + Sirohydrochlorin | cytosol | 4.99.1.3 | - | -
rxn02897_c: Nicotinate-nucleotide:dimethylbenzimidazole phospho-D-ribosyltransferase | Nicotinate ribonucleotide + Dimethylbenzimidazole → H+ + Niacin + alpha-Ribazole 5'-phosphate | cytosol | 2.4.2.21 | - | -
rxn03150_c: alpha-ribazole 5-phosphate phosphatase | H2O + alpha-Ribazole 5'-phosphate → Phosphate + alpha-Ribazole | cytosol | 3.1.3.73 | - | -